Pathway: Secondary bile acid biosynthesis - Listeria ivanovii WSLC3009
KEGG pathway liw00121
Organism: Listeria ivanovii WSLC3009 (Prokaryotes > Bacteria > Bacilli > Listeria)
Derived from the reference map by orthology, which does not show that the pathway is active here.
Only part of this genome's gene assignments is listed here.
Class: Metabolism > Lipid metabolism

## Genes
AX25_10935: choloylglycine hydrolase [K01442; EC 3.5.1.24]
